lipoate biosynthesis and incorporation (yeast) in an organism or community that the file does not name
Subsystem of output_orthofinder_from_IAI1 (PaulineGHG/aucomana), a genome-scale metabolic model of an organism or community that the file does not name. It holds 3 reactions and 1 gene.

1. lipoate synthase
   2 S-adenosyl-L-methionine + a [glycine-cleavage complex H protein] N6-octanoyl-L-lysine + 2 a sulfurated + 2 a reduced [2Fe-2S] ferredoxin → a [glycine-cleavage complex H protein] N6-[(R)-lipoyl]-L-lysine + 2 L-methionine + 2 5'-deoxyadenosine + 2 an unsulfurated + 2 an oxidized [2Fe-2S] ferredoxin  (cytosol)
   Genes: CP000802_1_0678

2. lipoate synthase
   2 S-adenosyl-L-methionine + a [pyruvate dehydrogenase E2 protein] N6-octanoyl-L-lysine + 2 a sulfurated + 2 a reduced [2Fe-2S] ferredoxin → a [pyruvate dehydrogenase E2 protein] N6-lipoyl-L-lysine + 2 L-methionine + 2 5'-deoxyadenosine + 2 an unsulfurated + 2 an oxidized [2Fe-2S] ferredoxin  (cytosol)
   Genes: CP000802_1_0678

3. lipoate synthase
   2 S-adenosyl-L-methionine + a [2-oxoglutarate-dehydrogenase E2 protein] N6-octanoyl-L-lysine + 2 a sulfurated + 2 a reduced [2Fe-2S] ferredoxin → a [2-oxoglutarate dehydrogenase E2 protein] N6-lipoyl-L-lysine + 2 L-methionine + 2 5'-deoxyadenosine + 2 an unsulfurated + 2 an oxidized [2Fe-2S] ferredoxin  (cytosol)
   Genes: CP000802_1_0678